Path2Models BMID000000140274: Terpenoid backbone biosynthesis
Organism: Dehalococcoides sp. (strain VS)
15 reactions and 18 genes.
The model assigns no subsystems; reactions are grouped by the KEGG pathway of their KEGG reaction, so a group may be only a fragment of its pathway. Arrows are two-way because the pipeline did not curate directions.

1. 1-Deoxy-D-xylulose-5-phosphate pyruvate-lyase (carboxylating), EC 2.2.1.7
   H(+) + pyruvate + D-glyceraldehyde 3-phosphate ⇌ CO(2) + 1-deoxy-D-xylulose 5-phosphate(2-)  (intracellular)
   Genes: DhcVS_652 or MetaCyc_GJ8J_627_MONOMER
   KEGG R05636

2. 1-Deoxy-D-xylulose-5-phosphate isomeroreductase, EC 1.1.1.267
   H(+) + NADPH + 1-deoxy-D-xylulose 5-phosphate(2-) ⇌ 2-C-methyl-D-erythritol 4-phosphate(2-) + NADP(+)  (intracellular)
   Genes: DhcVS_315 or MetaCyc_GJ8J_299_MONOMER
   KEGG R05688

3. CTP: 2-C-Methyl-D-erythritol 4-phosphate cytidylyltransferase, EC 2.7.7.60
   H(+) + diphosphate(3-) + 4-CDP-2-C-methyl-D-erythritol(2-) ⇌ H(+) + 2-C-methyl-D-erythritol 4-phosphate(2-) + CTP(3-)  (intracellular)
   Genes: DhcVS_59 or MetaCyc_GJ8J_54_MONOMER
   KEGG R05633

4. dimethyallyl diphosphate:NADP+ oxidoreductase, EC 1.17.1.2
   Dimethylallyl diphosphate + H2O + NADP(+) ⇌ H(+) + NADPH + 1-hydroxy-2-methyl-2-(E)-butenyl 4-diphosphate  (intracellular)
   Genes: DhcVS_1126 or MetaCyc_GJ8J_1097_MONOMER
   KEGG R07219

5. (E)-4-hydroxy-3-methylbut-2-en-1-yl-diphosphate:oxidized ferredoxin oxidoreductase (hydrating), EC 1.17.7.1
   H(+) + 2-C-methyl-D-erythritol 2,4-cyclic diphosphate(2-) + 2 reduced ferredoxin ⇌ 2 oxidized ferredoxin + H2O + 1-hydroxy-2-methyl-2-(E)-butenyl 4-diphosphate  (intracellular)
   Genes: DhcVS_313 or MetaCyc_GJ8J_297_MONOMER
   KEGG R08689

6. R08210, EC 1.17.1.2
   Dimethylallyl diphosphate + H2O + NAD(+) ⇌ H(+) + NADH(2-) + 1-hydroxy-2-methyl-2-(E)-butenyl 4-diphosphate  (intracellular)
   Genes: DhcVS_1126
   KEGG R08210

7. isopentenyl-diphosphate:NAD(P)+ oxidoreductase, EC 1.17.1.2
   H2O + NADP(+) + Isopentenyl diphosphate ⇌ H(+) + NADPH + 1-hydroxy-2-methyl-2-(E)-butenyl 4-diphosphate  (intracellular)
   Genes: DhcVS_1126 or MetaCyc_GJ8J_1097_MONOMER
   KEGG R05884

8. isopentenyl-diphosphate:NAD+ oxidoreductase, EC 1.17.1.2
   H2O + NAD(+) + Isopentenyl diphosphate ⇌ H(+) + NADH(2-) + 1-hydroxy-2-methyl-2-(E)-butenyl 4-diphosphate  (intracellular)
   Genes: DhcVS_1126
   KEGG R08209

9. ATP:4-(Cytidine 5'-diphospho)-2-C-methyl-D-erythritol 2-phosphotransferase, EC 2.7.1.148
   H(+) + 4-CDP-2-C-methyl-D-erythritol 2-phosphate + ADP ⇌ 4-CDP-2-C-methyl-D-erythritol(2-) + ATP  (intracellular)
   Genes: DhcVS_348 or MetaCyc_GJ8J_331_MONOMER
   KEGG R05634

10. 2-Phospho-4-(cytidine 5'-diphospho)-2-C-methyl-D-erythritol CMP-lyase (cyclizing), EC 4.6.1.12
   4-CDP-2-C-methyl-D-erythritol 2-phosphate ⇌ 2-C-methyl-D-erythritol 2,4-cyclic diphosphate(2-) + CMP  (intracellular)
   Genes: DhcVS_60 or MetaCyc_GJ8J_55_MONOMER
   KEGG R05637

11. CAAX protease, EC 3.4.22.-, 3.4.24.84
   H2O + S-Farnesyl protein ⇌ a peptide + Protein C-terminal S-farnesyl-L-cysteine  (intracellular)
   Genes: DhcVS_1205
   KEGG R09845

12. Isopentenyl-diphosphate delta3-delta2-isomerase, EC 5.3.3.2
   Dimethylallyl diphosphate ⇌ Isopentenyl diphosphate  (intracellular)
   KEGG R01123

13. (2E,6E)-farnesyl-diphosphate:isopentenyl-diphosphate cistransferase (adding 8 isopentenyl units), EC 2.5.1.31
   Farnesyl diphosphate + 8 Isopentenyl diphosphate ⇌ 8 diphosphate(3-) + Undecaprenyl diphosphate  (intracellular)
   Genes: DhcVS_317
   KEGG R06447

14. (2E,6E)-farnesyl-diphosphate:isopentenyl-diphosphate farnesyltranstransferase (adding 5 isopentenyl units), EC 2.5.1.90
   Farnesyl diphosphate + 5 Isopentenyl diphosphate ⇌ 5 diphosphate(3-) + all-trans-Octaprenyl diphosphate  (intracellular)
   Genes: DhcVS_332
   KEGG R09248

15. (2E,6E)-farnesyl-diphosphate:isopentenyl-diphosphate farnesyltranstransferase (adding 4 isopentenyl units), EC 2.5.1.30
   Farnesyl diphosphate + 4 Isopentenyl diphosphate ⇌ 4 diphosphate(3-) + all-trans-Heptaprenyl diphosphate  (intracellular)
   Genes: MetaCyc_GJ8J_316_MONOMER
   KEGG R09247

Genes: DhcVS_652, MetaCyc_GJ8J_627_MONOMER, DhcVS_315, MetaCyc_GJ8J_299_MONOMER, DhcVS_59, MetaCyc_GJ8J_54_MONOMER, DhcVS_348, MetaCyc_GJ8J_331_MONOMER, DhcVS_60, MetaCyc_GJ8J_55_MONOMER, DhcVS_313, MetaCyc_GJ8J_297_MONOMER, DhcVS_1126, MetaCyc_GJ8J_1097_MONOMER, DhcVS_317, DhcVS_332, DhcVS_1205, MetaCyc_GJ8J_316_MONOMER